Valine, leucine and isoleucine degradation in an organism or community that the file does not name
Subsystem of 1496.3131.PATRIC.KEGGprot.bhi (csbl/cdifficile_diet_interactions), a genome-scale metabolic model of an organism or community that the file does not name. It holds 6 reactions and 3 genes.
The model file names no subsystems; reactions are grouped by the subsystem or pathway that their identifiers have in BiGG, VMH, KEGG or MetaCyc, so a group may be only a fragment of its pathway.
Gene identifiers with a prefix, such as cdc:CD196_2070, appear to be sequence matches in KEGG and can belong to other species.

reaction | equation | compartment | EC | gene rule | PMID
(S)-Methylmalonate semialdehyde:NAD+ oxidoreductase | 3-Oxo-2-methylpropanoate + H2O + NAD <=> Methylmalonate + NADH + 2 H+ | cytosol | 1.2.1.3 | cdc:CD196_2070 | -
Isovaleryl-Coa Dehydrogenase | Isovaleryl-CoA + FAD <=> Dimethylacryloyl-CoA + FADH2 | cytosol | 1.3.8.4, 1.3.99.10, 1.3.99.3 | psyt:DSAG12_01122 | -
3-methyl-2-oxobutanoate dehydrogenase, 4-Methyl-2-oxopentanoate transforming | 4MOP + TPP + H+ <=> 3-Methyl-1-hydroxybutyl-TPP + CO2 | cytosol | 1.2.4.4 | vbs:EGM51_15505 | -
3-methyl-2-oxobutanoate dehydrogenase, 3-Methyl-2-oxopentanoate transforming | TPP + H+ + 3MOP <=> 2-Methyl-1-hydroxybutyl-TPP + CO2 | cytosol | 1.2.4.4 | vbs:EGM51_15505 | -
3-methyl-2-oxobutanoate dehydrogenase, 2-Methyl-1-hydroxypropyl-ThPP transforming | 2-Methyl-1-hydroxypropyl-TPP + Lipoamide <=> TPP + S-(2-Methylpropionyl)-dihydrolipoamide | cytosol | 1.2.4.4 | vbs:EGM51_15505 | -
3-methyl-2-oxobutanoate dehydrogenase | TPP + H+ + 3-Methyl-2-oxobutanoate <=> CO2 + 2-Methyl-1-hydroxypropyl-TPP | cytosol | 1.2.4.4 | vbs:EGM51_15505 | -

Genes: cdc:CD196_2070, psyt:DSAG12_01122, vbs:EGM51_15505